Path2Models BMID000000140690: Biotin metabolism
Organism: Planctomyces limnophilus (strain ATCC 43296 / DSM 3776 / IFAM 1008 / 290)
15 reactions and 15 genes.
The model assigns no subsystems; reactions are grouped by the KEGG pathway of their KEGG reaction, so a group may be only a fragment of its pathway. Arrows are two-way because the pipeline did not curate directions.

1. Biotinyl-5'-AMP:apo-[carboxylase] ligase (AMP-forming) (MNXR48741_i), EC 6.3.4.10, 6.3.4.11, 6.3.4.15, 6.3.4.9
   H(+) + AMP + Holo-[carboxylase] ⇌ biotinyl-5'-AMP + Apo-[carboxylase]  (intracellular)
   Genes: Plim_1586

2. biotin:CoA ligase (AMP-forming) (MNXR934_i), EC 6.2.1.11, 6.3.4.10, 6.3.4.11, 6.3.4.15, 6.3.4.9
   H(+) + ATP + biotin ⇌ diphosphate(3-) + biotinyl-5'-AMP  (intracellular)
   Genes: Plim_1586

3. dethiobiotin:sulfur sulfurtransferase (MNXR59220_i), EC 2.8.1.6
   2 H(+) + dethiobiotin(1-) + 2 S-adenosyl-L-methionine + 2 e(-) + a sulfur acceptor ⇌ biotin + 2 5'-deoxyadenosine + 2 L-methionine zwitterion  (intracellular)
   Genes: Plim_1928

4. 7,8-Diaminononanoate:carbon-dioxide cyclo-ligase (MNXR1455_i), EC 6.3.3.3
   3 H(+) + dethiobiotin(1-) + ADP + phosphate ⇌ 7,8-diaminononanoate cation + CO(2) + ATP  (intracellular)
   Genes: Plim_0526

5. 6-Carboxyhexanoyl-CoA:L-alanine C-carboxyhexanoyltransferase (decarboxylating) (MNXR733_i), EC 2.3.1.47
   H(+) + L-alanine zwitterion + pimeloyl-CoA(5-) ⇌ 8-amino-7-oxononanoic acid zwitterion + CoA + CO(2)  (intracellular)
   Genes: Plim_1470

6. S-Adenosyl-L-methionine:8-amino-7-oxononanoate aminotransferase (MNXR700_i), EC 2.6.1.62
   8-amino-7-oxononanoic acid zwitterion + S-adenosyl-L-methionine ⇌ 7,8-diaminononanoate cation + S-adenosyl-4-methylthio-2-oxobutanoate  (intracellular)
   Genes: Plim_1143

7. RXN-11484.c (MNXR61376_i), EC 2.3.1.47
   8-amino-7-oxononanoic acid zwitterion + CO(2) + holo-[acyl-carrier protein] ⇌ Pimelyl-[acyl-carrier protein] + L-alanine zwitterion  (intracellular)
   Genes: Plim_1470

8. glutaryl-[acp]-methyl-ester:malonyl-[acyl-carrier protein] C-acyltransferase (decarboxylating) (MNXR61371_i), EC 2.3.1.179, 2.3.1.41
   CO(2) + holo-[acyl-carrier protein] + 3-Ketopimeloyl-[acp] methyl ester ⇌ carboxyacetyl-[acyl-carrier protein] + Glutaryl-[acp] methyl ester  (intracellular)
   Genes: Plim_2564 or Plim_3120

9. glutaryl-[acp]-methyl-ester:NADP+ oxidoreductase (MNXR61370_i), EC 1.3.1.10
   H(+) + NADPH + Enoylglutaryl-[acp] methyl ester ⇌ NADP(+) + Glutaryl-[acp] methyl ester  (intracellular)
   Genes: Plim_3893

10. 3-hydroxyglutaryl-[acp]-methyl-ester:NADP+ oxidoreductase (MNXR61368_i), EC 1.1.1.100
   H(+) + NADPH + 3-Ketoglutaryl-[acp] methyl ester ⇌ NADP(+) + 3-Hydroxyglutaryl-[acp] methyl ester  (intracellular)
   Genes: Plim_1144 or Plim_2034 or Plim_3123 or Plim_3965

11. 3-hydroxyglutaryl-[acp]-methyl-ester hydro-lyase (MNXR61369_i), EC 4.2.1.59
   H2O + Enoylglutaryl-[acp] methyl ester ⇌ 3-Hydroxyglutaryl-[acp] methyl ester  (intracellular)
   Genes: Plim_3121 or Plim_3124 or Plim_3297

12. 3-hydroxypimeloyl-[acp]-methyl-ester:NADP+ oxidoreductase (MNXR61372_i), EC 1.1.1.100
   H(+) + NADPH + 3-Ketopimeloyl-[acp] methyl ester ⇌ NADP(+) + 3-Hydroxypimeloyl-[acp] methyl ester  (intracellular)
   Genes: Plim_1144 or Plim_2034 or Plim_3123 or Plim_3965

13. 3-hydroxypimeloyl-[acp]-methyl-ester hydro-lyase (MNXR61373_i), EC 4.2.1.59
   H2O + Enoylpimeloyl-[acp] methyl ester ⇌ 3-Hydroxypimeloyl-[acp] methyl ester  (intracellular)
   Genes: Plim_3121 or Plim_3124 or Plim_3297

14. pimelyl-[acyl-carrier protein]-methyl-ester:NADP+ oxidoreductase (MNXR61374_i), EC 1.3.1.10
   H(+) + NADPH + Enoylpimeloyl-[acp] methyl ester ⇌ Pimelyl-[acyl-carrier protein] methyl ester + NADP(+)  (intracellular)
   Genes: Plim_3893

15. malonyl-[acyl-carrier protein]-methyl-ester:malonyl-[acyl-carrier protein] C-acyltransferase (MNXR61367_i), EC 2.3.1.179, 2.3.1.41
   CO(2) + holo-[acyl-carrier protein] + 3-Ketoglutaryl-[acp] methyl ester ⇌ carboxyacetyl-[acyl-carrier protein] + Malonyl-[acp] methyl ester  (intracellular)
   Genes: Plim_2564 or Plim_3120